# Valine, leucine and isoleucine degradation - Mycobacterium tuberculosis CCDC5079
KEGG pathway mtur00280
Organism: Mycobacterium tuberculosis CCDC5079 (Prokaryotes > Bacteria > Actinomycetota > Mycobacterium)
The steps and any description are KEGG's general ones. This genome's genes are matched to them by orthology.
Class: Metabolism > Amino acid metabolism

## Propanoyl-CoA metabolism, propanoyl-CoA => succinyl-CoA (module M00741, complete in this genome)
1) Propanoyl-CoA => (S)-Methylmalonyl-CoA. ATP + Propanoyl-CoA + HCO3- <=> ADP + Orthophosphate + (S)-Methylmalonyl-CoA (R01859, EC 6.4.1.3). Catalysed by acetyl-CoA/propionyl-CoA/long-chain acyl-CoA carboxylase, biotin carboxylase, biotin carboxyl carrier protein: accA3 (CFBS_3476); acetyl-CoA/propionyl-CoA carboxylase carboxyl transferase subunit: accD6 (CFBS_2380); propionyl-CoA/long-chain acyl-CoA carboxylase carboxyl transferase subunit: accD5 (CFBS_3471); acyl-CoA carboxylase epsilon subunit: CFBS_3472.
2) (S)-Methylmalonyl-CoA <=> (R)-Methylmalonyl-CoA. (R)-Methylmalonyl-CoA <=> (S)-Methylmalonyl-CoA (R02765, EC 5.1.99.1). Catalysed by methylmalonyl-CoA/ethylmalonyl-CoA epimerase: CFBS_1407.
3) (R)-Methylmalonyl-CoA <=> Succinyl-CoA (R00833, EC 5.4.99.2). Catalysed by methylmalonyl-CoA mutase: mutA (CFBS_1590), mutB (CFBS_1591).

## Leucine degradation, leucine => acetoacetate + acetyl-CoA (module M00036, partly present)
1) L-Leucine <=> 4-Methyl-2-oxopentanoate. L-Leucine + 2-Oxoglutarate <=> 4-Methyl-2-oxopentanoate + L-Glutamate (R01090, EC 2.6.1.42). Catalysed by branched-chain amino acid aminotransferase: ilvE (CFBS_2339).
2) 4-Methyl-2-oxopentanoate + Enzyme N6-(lipoyl)lysine => [Dihydrolipoyllysine-residue (2-methylpropanoyl)transferase] S-(3-methylbutanoyl)dihydrolipoyllysine. 4-Methyl-2-oxopentanoate + Thiamin diphosphate <=> 3-Methyl-1-hydroxybutyl-ThPP + CO2 (R07601, EC 1.2.4.4). Catalysed by 2-oxoisovalerate dehydrogenase E1 component subunit alpha: pdhA (CFBS_2645); 2-oxoisovalerate dehydrogenase E1 component subunit beta: pdhB (CFBS_2644). Then: 3-Methyl-1-hydroxybutyl-ThPP + Enzyme N6-(lipoyl)lysine <=> [Dihydrolipoyllysine-residue (2-methylpropanoyl)transferase] S-(3-methylbutanoyl)dihydrolipoyllysine + Thiamin diphosphate (R07602, EC 1.2.4.4). Catalysed by 2-oxoisovalerate dehydrogenase E1 component subunit alpha: pdhA; 2-oxoisovalerate dehydrogenase E1 component subunit beta: pdhB.
3) [Dihydrolipoyllysine-residue (2-methylpropanoyl)transferase] S-(3-methylbutanoyl)dihydrolipoyllysine => 3-Methylbutanoyl-CoA + Enzyme N6-(dihydrolipoyl)lysine. 3-Methylbutanoyl-CoA + Enzyme N6-(dihydrolipoyl)lysine <=> CoA + [Dihydrolipoyllysine-residue (2-methylpropanoyl)transferase] S-(3-methylbutanoyl)dihydrolipoyllysine (R04097, EC 2.3.1.168). Catalysed by 2-oxoisovalerate dehydrogenase E2 component (dihydrolipoyl transacylase): pdhC (CFBS_2643).
4) Enzyme N6-(dihydrolipoyl)lysine => Enzyme N6-(lipoyl)lysine. Enzyme N6-(dihydrolipoyl)lysine + NAD+ <=> Enzyme N6-(lipoyl)lysine + NADH + H+ (R07618, EC 1.8.1.4). Catalysed by dihydrolipoyl dehydrogenase: lpd (CFBS_0480).
5) From the product of step 3: 3-Methylbutanoyl-CoA => 3-Methylcrotonyl-CoA. 3-Methylbutanoyl-CoA + FAD <=> 3-Methylcrotonyl-CoA + FADH2 (R04095, EC 1.3.8.7). Catalysed by acyl-CoA dehydrogenase: fadE13 (CFBS_1027), fadE1 (CFBS_0141), fadE2 (CFBS_0167), fadE4 (CFBS_0247), fadE23 (CFBS_3317).
6) 3-Methylcrotonyl-CoA => 3-Methylglutaconyl-CoA. ATP + 3-Methylcrotonyl-CoA + HCO3- <=> ADP + Orthophosphate + 3-Methylglutaconyl-CoA (R04138, EC 6.4.1.4). Catalysed by 3-methylcrotonyl-CoA carboxylase alpha subunit: accA1 (CFBS_2650); 3-methylcrotonyl-CoA carboxylase beta subunit: accD1 (CFBS_2651).
7) 3-Methylglutaconyl-CoA <=> (S)-3-Hydroxy-3-methylglutaryl-CoA. Reaction R02085. No gene is listed for this step.
8) (S)-3-Hydroxy-3-methylglutaryl-CoA => Acetoacetate. Reaction R01360. No gene is listed for this step.

## Further reactions
  3-Methyl-2-oxobutanoic acid + Thiamin diphosphate => 2-Methyl-1-hydroxypropyl-ThPP. 3-Methyl-2-oxobutanoic acid + Thiamin diphosphate <=> 2-Methyl-1-hydroxypropyl-ThPP + CO2 (R07599, EC 1.2.4.4). Catalysed by 2-oxoisovalerate dehydrogenase E1 component subunit alpha: pdhA; 2-oxoisovalerate dehydrogenase E1 component subunit beta: pdhB.
  2-Methyl-1-hydroxypropyl-ThPP + Enzyme N6-(lipoyl)lysine <=> [Dihydrolipoyllysine-residue (2-methylpropanoyl)transferase] S-(2-methylpropanoyl)dihydrolipoyllysine + Thiamin diphosphate (R07600, EC 1.2.4.4). Catalysed by 2-oxoisovalerate dehydrogenase E1 component subunit alpha: pdhA; 2-oxoisovalerate dehydrogenase E1 component subunit beta: pdhB.
  (S)-3-Methyl-2-oxopentanoic acid + Thiamin diphosphate => 2-Methyl-1-hydroxybutyl-ThPP. (S)-3-Methyl-2-oxopentanoic acid + Thiamin diphosphate <=> 2-Methyl-1-hydroxybutyl-ThPP + CO2 (R07603, EC 1.2.4.4). Catalysed by 2-oxoisovalerate dehydrogenase E1 component subunit alpha: pdhA; 2-oxoisovalerate dehydrogenase E1 component subunit beta: pdhB.
  Enzyme N6-(lipoyl)lysine + 2-Methyl-1-hydroxybutyl-ThPP => [Dihydrolipoyllysine-residue (2-methylpropanoyl)transferase] S-(2-methylbutanoyl)dihydrolipoyllysine + Thiamin diphosphate. 2-Methyl-1-hydroxybutyl-ThPP + Enzyme N6-(lipoyl)lysine <=> [Dihydrolipoyllysine-residue (2-methylpropanoyl)transferase] S-(2-methylbutanoyl)dihydrolipoyllysine + Thiamin diphosphate (R07604, EC 1.2.4.4). Catalysed by 2-oxoisovalerate dehydrogenase E1 component subunit alpha: pdhA; 2-oxoisovalerate dehydrogenase E1 component subunit beta: pdhB.
  [Dihydrolipoyllysine-residue (2-methylpropanoyl)transferase] S-(2-methylbutanoyl)dihydrolipoyllysine => (S)-2-Methylbutanoyl-CoA + Enzyme N6-(dihydrolipoyl)lysine. (S)-2-Methylbutanoyl-CoA + Enzyme N6-(dihydrolipoyl)lysine <=> CoA + [Dihydrolipoyllysine-residue (2-methylpropanoyl)transferase] S-(2-methylbutanoyl)dihydrolipoyllysine (R03174, EC 2.3.1.168). Catalysed by 2-oxoisovalerate dehydrogenase E2 component (dihydrolipoyl transacylase): pdhC.
  (S)-2-Methylbutanoyl-CoA => 2-Methylbut-2-enoyl-CoA. (S)-2-Methylbutanoyl-CoA + Acceptor <=> 2-Methylbut-2-enoyl-CoA + Reduced acceptor (R03172, EC 1.3.8.5, 1.3.8.7). Catalysed by acyl-CoA dehydrogenase: fadE13, fadE1, fadE2, fadE4, fadE23; short-chain 2-methylacyl-CoA dehydrogenase: fadE19 (CFBS_2649).
  2-Methylbut-2-enoyl-CoA => (2S,3S)-3-Hydroxy-2-methylbutanoyl-CoA. (2S,3S)-3-Hydroxy-2-methylbutanoyl-CoA <=> 2-Methylbut-2-enoyl-CoA + H2O (R04204, EC 4.2.1.17). Catalysed by enoyl-CoA hydratase: echA8 (CFBS_1132), echA14 (CFBS_2632), echA12 (CFBS_1568), echA17 (CFBS_3207); 3-hydroxyacyl-CoA dehydrogenase / enoyl-CoA hydratase / 3-hydroxybutyryl-CoA epimerase: fadB (CFBS_0903).
  (2S,3S)-3-Hydroxy-2-methylbutanoyl-CoA <=> 2-Methylacetoacetyl-CoA. (2S,3S)-3-Hydroxy-2-methylbutanoyl-CoA + NAD+ <=> 2-Methylacetoacetyl-CoA + NADH + H+ (R04203, EC 1.1.1.35). Catalysed by 3-hydroxyacyl-CoA dehydrogenase / enoyl-CoA hydratase / 3-hydroxybutyryl-CoA epimerase: fadB.
  2-Methylacetoacetyl-CoA => Propanoyl-CoA + Acetyl-CoA. Propanoyl-CoA + Acetyl-CoA <=> CoA + 2-Methylacetoacetyl-CoA (R00927, EC 2.3.1.16). Catalysed by acetyl-CoA acyltransferase: ltp1 (CFBS_2947), fadA5 (CFBS_3762), fadA6 (CFBS_3772).
  Acetyl-CoA <=> Acetoacetyl-CoA. 2 Acetyl-CoA <=> CoA + Acetoacetyl-CoA (R00238, EC 2.3.1.16, 2.3.1.9). Catalysed by acetyl-CoA C-acetyltransferase: fadA2 (CFBS_0260), CFBS_1959, ltp3 (CFBS_3739), fadA5, fadA6, fadA4 (CFBS_1408), CFBS_0962, fadA (CFBS_0902), fadA3 (CFBS_1136); acetyl-CoA acyltransferase: ltp1, fadA5, fadA6.
  [Dihydrolipoyllysine-residue (2-methylpropanoyl)transferase] S-(2-methylpropanoyl)dihydrolipoyllysine => 2-Methylpropanoyl-CoA + Enzyme N6-(dihydrolipoyl)lysine. 2-Methylpropanoyl-CoA + Enzyme N6-(dihydrolipoyl)lysine <=> CoA + [Dihydrolipoyllysine-residue (2-methylpropanoyl)transferase] S-(2-methylpropanoyl)dihydrolipoyllysine (R02662, EC 2.3.1.168). Catalysed by 2-oxoisovalerate dehydrogenase E2 component (dihydrolipoyl transacylase): pdhC.
  2-Methylpropanoyl-CoA => 2-Methylprop-2-enoyl-CoA. 2-Methylpropanoyl-CoA + Acceptor <=> 2-Methylprop-2-enoyl-CoA + Reduced acceptor (R02661, EC 1.3.8.5, 1.3.8.7). Catalysed by acyl-CoA dehydrogenase: fadE13, fadE1, fadE2, fadE4, fadE23; short-chain 2-methylacyl-CoA dehydrogenase: fadE19.
  2-Methylprop-2-enoyl-CoA => (S)-3-Hydroxyisobutyryl-CoA. 2-Methylprop-2-enoyl-CoA + H2O <=> (S)-3-Hydroxyisobutyryl-CoA (R04224, EC 4.2.1.17). Catalysed by enoyl-CoA hydratase: echA8, echA14, echA12, echA17; 3-hydroxyacyl-CoA dehydrogenase / enoyl-CoA hydratase / 3-hydroxybutyryl-CoA epimerase: fadB.
  (S)-3-Hydroxyisobutyrate <=> (S)-Methylmalonate semialdehyde. (S)-3-Hydroxyisobutyrate + NAD+ <=> (S)-Methylmalonate semialdehyde + NADH + H+ (R05066, EC 1.1.1.31). Catalysed by 3-hydroxyisobutyrate dehydrogenase: mmsB (CFBS_0789).
  (S)-Methylmalonate semialdehyde => Methylmalonate. (S)-Methylmalonate semialdehyde + NAD+ + H2O <=> Methylmalonate + NADH + H+ (R03869, EC 1.2.1.3). Catalysed by aldehyde dehydrogenase (NAD+): CFBS_0239, CFBS_0158, aldA (CFBS_0807).
  3-Methylcrotonyl-CoA <=> 3-Hydroxyisovaleryl-CoA. 3-Hydroxyisovaleryl-CoA <=> 3-Methylcrotonyl-CoA + H2O (R04137, EC 4.2.1.17). Catalysed by enoyl-CoA hydratase: echA8, echA14, echA12, echA17; 3-hydroxyacyl-CoA dehydrogenase / enoyl-CoA hydratase / 3-hydroxybutyryl-CoA epimerase: fadB.
  Acetoacetate <=> Acetoacetyl-CoA. Succinyl-CoA + Acetoacetate <=> Succinate + Acetoacetyl-CoA (R00410, EC 2.8.3.5). Catalysed by 3-oxoacid CoA-transferase subunit A: scoA (CFBS_2653); 3-oxoacid CoA-transferase subunit B: scoB (CFBS_2652).
  L-Valine <=> 3-Methyl-2-oxobutanoic acid. L-Valine + 2-Oxoglutarate <=> 3-Methyl-2-oxobutanoic acid + L-Glutamate (R01214, EC 2.6.1.42). Catalysed by branched-chain amino acid aminotransferase: ilvE.
  2-Methyl-3-oxopropanoate => Propanoyl-CoA. 2-Methyl-3-oxopropanoate + CoA + NAD+ <=> Propanoyl-CoA + CO2 + NADH + H+ (R00922, EC 1.2.1.27). Catalysed by malonate-semialdehyde dehydrogenase (acetylating) / methylmalonate-semialdehyde dehydrogenase: mmsA (CFBS_0791).
  L-Isoleucine <=> (S)-3-Methyl-2-oxopentanoic acid. L-Isoleucine + 2-Oxoglutarate <=> (S)-3-Methyl-2-oxopentanoic acid + L-Glutamate (R02199, EC 2.6.1.42). Catalysed by branched-chain amino acid aminotransferase: ilvE.
  L-3-Aminoisobutanoate <=> (S)-Methylmalonate semialdehyde. L-3-Aminoisobutanoate + 2-Oxoglutarate <=> (S)-Methylmalonate semialdehyde + L-Glutamate (R04188, EC 2.6.1.22). Catalysed by 4-aminobutyrate aminotransferase / (S)-3-amino-2-methylpropionate transaminase / 5-aminovalerate transaminase: gabT (CFBS_2740).

## Modules complete in this genome
  Propanoyl-CoA metabolism, propanoyl-CoA => succinyl-CoA (M00741)
